Model Exported from COBRA Toolbox (emilpaulitz/PCM): MetaCyc:thiamine diphosphate biosynthesis IV (eukaryotes)
Organism: an organism or community that the file does not name
4 reactions and 1 gene.

- 4-Amino-5-hydroxymethyl-2-methylpyrimidine diphosphate + 2-(2-Carboxy-4-methylthiazol-5-yl)ethyl phosphate <=> CO2, carbon dioxide + Diphosphate, Pyrophosphate + H+, proton + Thiamin monophosphate in the chloroplast. 2-methyl-4-amino-5-hydroxymethylpyrimidine-diphosphate:2-(2-carboxy-4-methylthiazol-5-yl)ethyl phosphate 2-methyl-4-aminopyrimidine-5-methenyltransferase (EC 2.5.1.3), encoded by At1g22940. Rhea 47848, 47849; KEGG R10712; MetaNetX MNXR114031.
- H+, proton + 4-Amino-5-hydroxymethyl-2-methylpyrimidine diphosphate + 4-Methyl-5-(2-phosphooxyethyl)thiazole => Diphosphate, Pyrophosphate + Thiamin monophosphate in the chloroplast. 2-methyl-4-amino-5-hydroxymethylpyrimidine-diphosphate:4-methyl-5-(2-phosphoethyl)-thiazole 2-methyl-4-aminopyridine-5-methenyltransferase (EC 2.5.1.3), encoded by At1g22940. Rhea 22328, 22329; KEGG R03223; MetaNetX MNXR188922. Imported from aragem model, gpr from Uniprot
- H2O, water + Thiamin monophosphate => Orthophosphate + Thiamine in the chloroplast. thiamin monophosphate phosphohydrolase (EC 3.1.3.1, 3.1.3.100, 3.1.3.2), no gene assigned. Rhea 47948, 47949; KEGG R02135; MetaNetX MNXR104823. Imported from aragem model, gpr from Uniprot
- Adenosine 5-triphosphate + Thiamine => Adenosine 5-monophosphate + ThPP, Thiamine pyrophosphate + H+, proton in the chloroplast. ATP:thiamine diphosphotransferase (EC 2.7.6.2), no gene assigned. Rhea 11576, 11577; KEGG R00619; MetaNetX MNXR104886. Evidence and GPR from Uniprot or BRENDA